One subsystem of 2020964.0 (lanl/friendlyNets), a genome-scale metabolic model of Bifidobacterium margollesii: 6 reactions and 5 genes.
The model file names no subsystems; reactions are grouped by the subsystem or pathway that their identifiers have in BiGG, VMH, KEGG or MetaCyc, so a group may be only a fragment of its pathway.

- ATP + CoA + Succinate → Succinyl-CoA + ADP + Phosphate in the cytosol. Succinate:CoA ligase (ADP-forming) (EC 6.2.1.5), encoded by WP_101616596.1 and WP_101616598.1.
- Isocitrate + NADP ⇌ NADPH + H+ + Oxalosuccinate in the cytosol. Isocitrate:NADP+ oxidoreductase (decarboxylating) (EC 1.1.1.42), encoded by WP_101618304.1.
- Oxalosuccinate + H+ → CO2 + 2-Oxoglutarate in the cytosol. oxalosuccinate carboxy-lyase (2-oxoglutarate-forming) (EC 1.1.1.42, 4.1.1.-), encoded by WP_101618304.1.
- Isocitrate ⇌ cis-Aconitate + H2O in the cytosol. isocitrate hydro-lyase (cis-aconitate-forming) (EC 4.2.1.3), encoded by WP_101617387.1.
- Citrate ⇌ H2O + cis-Aconitate in the cytosol. citrate hydro-lyase (cis-aconitate-forming) (EC 4.2.1.3, 4.2.1.4), encoded by WP_101617387.1.
- H2O + Acetyl-CoA + Oxaloacetate → CoA + H+ + Citrate in the cytosol. acetyl-CoA:oxaloacetate C-acetyltransferase (thioester-hydrolysing) (EC 2.3.3.1, 2.3.3.16, 2.3.3.3), encoded by WP_101615880.1.

Genes: WP_101618304.1, WP_101616596.1, WP_101616598.1, WP_101617387.1, WP_101615880.1

Subsystem: Citrate cycle (TCA cycle)